Path2Models BMID000000142076: Glutathione metabolism
Organism: Mycoplasma genitalium M2288
2 reactions and 1 gene.
The model assigns no subsystems; reactions are grouped by the KEGG pathway of their KEGG reaction, so a group may be only a fragment of its pathway. Arrows are two-way because the pipeline did not curate directions.

reaction | equation | compartment | EC | gene rule | PMID
L-cysteinylglycine dipeptidase | H2O + L-cysteinylglycine <=> glycine + L-cysteine zwitterion | intracellular | 3.4.11.1, 3.4.11.2, 3.4.11.23, 3.4.13.-, 3.4.13.18, 3.4.13.3 | CM5_02310 | -
R04951 | H2O + R-S-Cysteinylglycine <=> S-alkyl-L-cysteine + glycine | intracellular | 3.4.11.1, 3.4.11.2, 3.4.11.23, 3.4.13.- | CM5_02310 | -